Path2Models BMID000000140650: Lipoic acid metabolism
Organism: Chloroflexus aurantiacus (strain ATCC 29364 / DSM 637 / Y-400-fl)
6 reactions and 3 genes.
The model assigns no subsystems; reactions are grouped by the KEGG pathway of their KEGG reaction, so a group may be only a fragment of its pathway. Arrows are two-way because the pipeline did not curate directions.

reaction | equation | compartment | EC | gene rule | PMID
R07771 | AMP + a [lipoyl-carrier protein] N6-lipoyl-L-lysine ⇌ lipoyl-AMP(1-) + apoprotein | intracellular | 2.7.7.63 | Chy400_4194 | -
ATP:lipoate adenylyltransferase | H(+) + lipoate + ATP ⇌ diphosphate(3-) + lipoyl-AMP(1-) | intracellular | 2.7.7.63 | Chy400_4194 | -
lipoyl-[acp]:protein N6-lipoyltransferase | holo-[acyl-carrier protein] + a [lipoyl-carrier protein] N6-lipoyl-L-lysine ⇌ Lipoyl-[acp] + apoprotein | intracellular | 2.3.1.181 | Chy400_3071 | -
octanoyl-[acp]:sulfur sulfurtransferase | 2 5'-deoxyadenosine + 2 L-methionine zwitterion + Lipoyl-[acp] ⇌ 2 S-adenosyl-L-methionine + 2 a sulfur acceptor + octanoyl-[acyl-carrier protein] | intracellular | 2.8.1.8 | Chy400_3075 | -
protein N6-(octanoyl)lysine:sulfur sulfurtransferase | 2 5'-deoxyadenosine + 2 L-methionine zwitterion + a [lipoyl-carrier protein] N6-lipoyl-L-lysine ⇌ 2 S-adenosyl-L-methionine + Protein N6-(octanoyl)lysine + 2 a sulfur acceptor | intracellular | 2.8.1.8 | Chy400_3075 | -
octanoyl-[acp]:protein N6-octanoyltransferase | apoprotein + octanoyl-[acyl-carrier protein] ⇌ Protein N6-(octanoyl)lysine + holo-[acyl-carrier protein] | intracellular | 2.3.1.181 | Chy400_3071 | -